Butanoate metabolism in an organism or community that the file does not name
Subsystem of Model Exported from COBRA Toolbox (emilpaulitz/PCM), a genome-scale metabolic model of an organism or community that the file does not name. It holds 5 reactions.

1. L-glutamate 1-carboxy-lyase (4-aminobutanoate-forming), EC 4.1.1.15
   Glutamate + H+, proton + 0.44695 prot_standard => 4-Aminobutanoate + CO2, carbon dioxide  (chloroplast)
   Rhea 17785, 17786; KEGG R00261; MetaNetX MNXR95942
   Note: Evidence and GPR from Uniprot or BRENDA

2. 4-aminobutanoate:2-oxoglutarate aminotransferase, EC 2.6.1.19
   alpha-Ketoglutarate, 2-Oxoglutarate + H+, proton + 4-Aminobutanoate + 0.44695 prot_standard => Glutamate + Succinate semialdehyde  (chloroplast)
   Rhea 23352, 23353; KEGG R01648; MetaNetX MNXR95186
   Note: Evidence and GPR from Uniprot or BRENDA

3. 4-aminobutanoate:2-oxoglutarate aminotransferase (reversible), EC 2.6.1.19
   Glutamate + Succinate semialdehyde + 0.44695 prot_standard => alpha-Ketoglutarate, 2-Oxoglutarate + H+, proton + 4-Aminobutanoate  (chloroplast)
   Rhea 23352, 23353; KEGG R01648; MetaNetX MNXR95186
   Note: Evidence and GPR from Uniprot or BRENDA

4. succinate-semialdehyde:NAD+ oxidoreductase, EC 1.2.1.16, 1.2.1.24
   H2O, water + Succinate semialdehyde + Nicotinamide adenine dinucleotide + 0.44695 prot_standard => Nicotinamide adenine dinucleotide - reduced + Succinate + H+, proton  (chloroplast)
   Rhea 13217, 13218; KEGG R00713; MetaNetX MNXR104540
   Note: Evidence and GPR from Uniprot or BRENDA

5. succinate:quinone oxidoreductase, EC 1.3.5.1
   Succinate + Quinone + 0.44695 prot_standard => 2 H+, proton + Hydroquinone + Fumarate  (chloroplast)
   KEGG R02164; MetaNetX MNXR107340
   Note: Imported from aragem model, gpr from Uniprot